Ubiquinone and other terpenoid-quinone biosynthesis in Arabidopsis thaliana
Subsystem of Model Exported from COBRA Toolbox (emilpaulitz/PCM), a genome-scale metabolic model of Arabidopsis thaliana. It holds 18 reactions and 14 genes.

1. phytyl-diphosphate:homogentisate phytyltransferase (decarboxylating), EC 2.5.1.115
   [PR010401] Phytyl_diphosphate + Homogentisate -> CO2, carbon dioxide + Diphosphate, Pyrophosphate + 2-Methyl-6-phytylquinol  (chloroplast)
   Genes: HPT1
   Note: Imported from aragem model, gpr from Uniprot

2. S-adenosyl-L-methionine:2-methyl-6-phytyl-1,4-benzoquinol C3-methyltransferase, EC 2.1.1.295
   S-Adenosylmethionine + 2-Methyl-6-phytylquinol <-> Adenosylhomocysteine + H+, proton + 2,3-Dimethyl-5-phytylquinol  (chloroplast)
   Genes: APG1

3. S-adenosyl-L-methionine:2-phytyl-1,4-naphthoquinol C-methyltransferase, EC 2.1.1.329
   S-Adenosylmethionine + Demethylphylloquinol <-> Adenosylhomocysteine + H+, proton + Phylloquinol  (chloroplast)
   Genes: MENG

4. chorismate hydroxymutase, EC 5.4.4.2
   2 H+, proton + Chorismate <-> Isochorismate  (chloroplast)
   Genes: ICS2 or EDS16

5. 2-succinyl-5-enolpyruvyl-6-hydroxy-3-cyclohexene-1-carboxylate synthase, EC 2.2.1.9
   alpha-Ketoglutarate, 2-Oxoglutarate + 2 H+, proton + Isochorismate -> CO2, carbon dioxide + 2-Succinyl-5-enolpyruvyl-6-hydroxy-3-cyclohexene-1-carboxylate  (chloroplast)
   Genes: At1g68890/At1g68900
   Note: Imported from aragem model, gpr from Uniprot

6. 2-succinyl-6-hydroxy-2,4-cyclohexadiene-1-carboxylate synthase, EC 4.2.99.20
   2-Succinyl-5-enolpyruvyl-6-hydroxy-3-cyclohexene-1-carboxylate -> Pyruvate + H+, proton + (1R,6R)-6-Hydroxy-2-succinylcyclohexa-2,4-diene-1-carboxylate  (chloroplast)
   Genes: At1g68890/At1g68900
   Note: Imported from aragem model, gpr from Uniprot

7. O-succinylbenzoate:CoA ligase (AMP-forming), EC 6.2.1.26
   Adenosine 5-triphosphate + Coenzyme A + 3 H+, proton + 2-Succinylbenzoate -> Diphosphate, Pyrophosphate + Adenosine 5-monophosphate + 2-Succinylbenzoyl-CoA  (chloroplast)
   Genes: AAE14
   Note: Imported from aragem model, gpr from Uniprot

8. 4-(2-carboxyphenyl)-4-oxobutanoyl-CoA dehydratase (cyclizing), EC 4.1.3.36
   2-Succinylbenzoyl-CoA -> H2O, water + 1,4-Dihydroxy-2-naphthoyl-CoA  (chloroplast)
   Genes: GRMZM2G060156_T01.CDS or GRMZM2G060156_T02.CDS
   Note: Evidence and GPR from Uniprot or BRENDA

9. NADPH:demethylphylloquinone oxidoreductase, EC 1.6.5.12
   Nicotinamide adenine dinucleotide phosphate - reduced + H+, proton + 2-Phytyl-1,4-naphthoquinone <-> Nicotinamide adenine dinucleotide phosphate + Demethylphylloquinol  (chloroplast)
   Genes: NDC1

10. S-adenosyl-L-methionine:6-geranylgeranyl-2-methylbenzene-1,4-diol C3-methyltransferase, EC 2.1.1.295
   S-Adenosylmethionine + 6-Geranylgeranyl-2-methylbenzene-1,4-diol <-> Adenosylhomocysteine + H+, proton + 6-Geranylgeranyl-2,3-dimethylbenzene-1,4-diol  (chloroplast)
   Genes: APG1

11. NADH:phylloquinone oxidoreductase, EC 1.6.5.2
   Nicotinamide adenine dinucleotide - reduced + H+, proton + Phylloquinone -> Nicotinamide adenine dinucleotide + Phylloquinol  (chloroplast)
   Note: Evidence and GPR from Uniprot or BRENDA

12. (1R,6R)-6-hydroxy-2-succinylcyclohexa-2,4-diene-1-carboxylate hydrolyase (2-succinylbenzoate-forming), EC 4.2.1.113
   (1R,6R)-6-Hydroxy-2-succinylcyclohexa-2,4-diene-1-carboxylate -> H2O, water + 2-Succinylbenzoate  (chloroplast)
   Genes: At1g68890/At1g68900
   Note: Imported from aragem model, gpr from Uniprot

13. gamma-tocopherol lyase (decyclizing), EC 5.5.1.24
   2,3-Dimethyl-5-phytylquinol <-> gamma-Tocopherol  (chloroplast)
   Genes: VTE1

14. S-adenosyl-L-methionine:gamma-tocopherol 5-O-methyltransferase, EC 2.1.1.95
   S-Adenosylmethionine + gamma-Tocopherol -> Adenosylhomocysteine + H+, proton + alpha-Tocopherol  (chloroplast)
   Genes: G-TMT
   Note: Imported from aragem model, gpr from Uniprot

15. delta-tocopherol lyase (decyclizing), EC 5.5.1.24
   2-Methyl-6-phytylquinol <-> delta-Tocopherol  (chloroplast)
   Genes: VTE1

16. S-adenosyl-L-methionine:delta-tocopherol 5-O-methyltransferase, EC 2.1.1.95
   S-Adenosylmethionine + delta-Tocopherol -> Adenosylhomocysteine + H+, proton + beta-Tocopherol  (chloroplast)
   Genes: G-TMT
   Note: Imported from aragem model, gpr from Uniprot

17. geranylgeranyl-diphosphate:homogentisate geranylgeranyltransferase, EC 2.5.1.116
   Geranylgeranyl_diphosphate + Homogentisate -> CO2, carbon dioxide + Diphosphate, Pyrophosphate + 6-Geranylgeranyl-2-methylbenzene-1,4-diol  (chloroplast)
   Genes: Os06g0646900
   Note: Imported from aragem model, gpr from Uniprot

18. phytyl-diphosphate:2-carboxy-1,4-naphthoquinone phytyltransferase, EC 2.5.1.130
   [PR010401] Phytyl_diphosphate + 2-Carboxy-1,4-naphthoquinone -> CO2, carbon dioxide + Diphosphate, Pyrophosphate + 2-Phytyl-1,4-naphthoquinone  (chloroplast)
   Genes: ABC4
   Note: Evidence and GPR from Uniprot or BRENDA